One subsystem of AGORA 1.03 Bacillus halodurans C-125, a genome-scale metabolic model of Bacillus halodurans C-125: 3 reactions and 3 genes.

reaction | equation | compartment | EC | gene rule | PMID
heptosyltransferase IV (LPS core synthesis) | ADP-L-glycero-D-manno-heptose + glucosyl-glucosyl-galactosyl-glucosyl-inner core oligosaccharide lipid A -> ADP + core oligosaccharide lipid A + H+ | cytosol | 2.4.1.56 | g.598.peg.1641 | -
3-deoxy-manno-octulosonate cytidylyltransferase | CTP + 3-Deoxy-D-manno-2-octulosonate -> CMP-3-deoxy-D-manno-octulosonate + Diphosphate | cytosol | 2.7.7.38 | g.598.peg.1613 | -
dTDP-4-dehydrorhamnose reductase, reversible | dTDP-4-dehydro-6-deoxy-L-mannose(2-) + H+ + NADPH <-> dTDP-L-rhamnose + NADP+ | cytosol | - | g.598.peg.2986 or g.598.peg.2986 | -

Subsystem: Lipopolysaccharide biosynthesis